# Carbon metabolism - Nitrosopumilus sp. K4
KEGG pathway nip01200
Organism: Nitrosopumilus sp. K4 (Prokaryotes > Archaea > Nitrososphaerota > Nitrosopumilus)
The steps and any description are KEGG's general ones. This genome's genes are matched to them by orthology.
Class: Pathway map

Citrate cycle, first carbon oxidation, oxaloacetate => 2-oxoglutarate (module M00010, complete in this genome)
(1) Oxaloacetate + Acetyl-CoA <=> Citrate. Citrate + CoA <=> Acetyl-CoA + H2O + Oxaloacetate (R00351, EC 2.3.3.5). Catalysed by 2-methylcitrate synthase: NsoK4_02275.
(2) Citrate => Isocitrate. Citrate <=> cis-Aconitate + H2O (R01325, EC 4.2.1.3). Catalysed by aconitate hydratase A / 2-methylisocitrate dehydratase: NsoK4_00935. Then: Isocitrate <=> cis-Aconitate + H2O (R01900, EC 4.2.1.3). Catalysed by aconitate hydratase A / 2-methylisocitrate dehydratase: NsoK4_00935. Alternatively: Citrate <=> Isocitrate (R01324, EC 4.2.1.3). Catalysed by aconitate hydratase A / 2-methylisocitrate dehydratase: NsoK4_00935.
(3) Isocitrate <=> 2-Oxoglutarate. Isocitrate + NAD+ <=> 2-Oxoglutarate + CO2 + NADH + H+ (R00709, EC 1.1.1.41). Catalysed by isocitrate dehydrogenase (NAD+): NsoK4_01365.

Reductive pentose phosphate cycle (Calvin cycle) (module M00165, partly present)
(1) CO2 + D-Ribulose 1,5-bisphosphate => 3-Phospho-D-glycerate. Reaction R00024. No gene is listed for this step.
(2) 3-Phospho-D-glycerate <=> 3-Phospho-D-glyceroyl phosphate. ATP + 3-Phospho-D-glycerate <=> ADP + 3-Phospho-D-glyceroyl phosphate (R01512, EC 2.7.2.3). Catalysed by phosphoglycerate kinase: pgk (NsoK4_05905).
(3) 3-Phospho-D-glyceroyl phosphate <=> D-Glyceraldehyde 3-phosphate. D-Glyceraldehyde 3-phosphate + Orthophosphate + NAD+ <=> 3-Phospho-D-glyceroyl phosphate + NADH + H+ (R01061, EC 1.2.1.59). Catalysed by glyceraldehyde-3-phosphate dehydrogenase (NAD(P)+) (phosphorylating): NsoK4_03970. Alternatively: D-Glyceraldehyde 3-phosphate + Orthophosphate + NADP+ <=> 3-Phospho-D-glyceroyl phosphate + NADPH + H+ (R01063, EC 1.2.1.59). Catalysed by glyceraldehyde-3-phosphate dehydrogenase (NAD(P)+) (phosphorylating): NsoK4_03970.
(4) D-Glyceraldehyde 3-phosphate <=> Glycerone phosphate (R01015, EC 5.3.1.1). Catalysed by triosephosphate isomerase (TIM): tpiA (NsoK4_03015).
(5) D-Glyceraldehyde 3-phosphate + Glycerone phosphate <=> D-Fructose 1,6-bisphosphate. D-Fructose 1,6-bisphosphate <=> Glycerone phosphate + D-Glyceraldehyde 3-phosphate (R01068, EC 4.1.2.13). Catalysed by fructose 1,6-bisphosphate aldolase/phosphatase: NsoK4_02665; fructose-bisphosphate aldolase / 2-amino-3,7-dideoxy-D-threo-hept-6-ulosonate synthase: NsoK4_05575.
(6) D-Fructose 1,6-bisphosphate => D-Fructose 6-phosphate. D-Fructose 1,6-bisphosphate + H2O <=> D-Fructose 6-phosphate + Orthophosphate (R00762, EC 3.1.3.11). Catalysed by fructose 1,6-bisphosphate aldolase/phosphatase: NsoK4_02665.
(7) D-Fructose 6-phosphate + D-Glyceraldehyde 3-phosphate <=> D-Erythrose 4-phosphate + D-Xylulose 5-phosphate (R01067, EC 2.2.1.1). Catalysed by transketolase: NsoK4_07315, NsoK4_07320.
(8) D-Erythrose 4-phosphate + Glycerone phosphate => Sedoheptulose 1,7-bisphosphate. Reaction R01829. No gene is listed for this step.
(9) From the product of step 7: D-Erythrose 4-phosphate + D-Fructose 6-phosphate <=> Sedoheptulose 7-phosphate + D-Glyceraldehyde 3-phosphate. Sedoheptulose 7-phosphate + D-Glyceraldehyde 3-phosphate <=> D-Erythrose 4-phosphate + D-Fructose 6-phosphate (R08575, EC 2.2.1.2). Catalysed by transaldolase: fsa (NsoK4_07310).
(10) From the product of step 8: Sedoheptulose 1,7-bisphosphate => Sedoheptulose 7-phosphate. Reaction R01845. No gene is listed for this step.
(11) Sedoheptulose 7-phosphate + D-Glyceraldehyde 3-phosphate <=> D-Ribose 5-phosphate + D-Xylulose 5-phosphate (R01641, EC 2.2.1.1). Catalysed by transketolase: NsoK4_07315, NsoK4_07320.
(12) D-Ribose 5-phosphate <=> D-Ribulose 5-phosphate (R01056, EC 5.3.1.6). Catalysed by ribose 5-phosphate isomerase A: rpiA (NsoK4_07835).
(13) From the product of step 11: D-Xylulose 5-phosphate <=> D-Ribulose 5-phosphate. Reaction R01529. No gene is listed for this step.
(14) D-Ribulose 5-phosphate => D-Ribulose 1,5-bisphosphate. Reaction R01523. No gene is listed for this step.

Glycolysis (Embden-Meyerhof pathway), glucose => pyruvate (module M00001, partly present)
(1) alpha-D-Glucose => alpha-D-Glucose 6-phosphate. Reaction R01786 or R02189 or R09085. No gene is listed for this step.
(2) alpha-D-Glucose 6-phosphate <=> D-Fructose 6-phosphate (R13199, EC 5.3.1.9). Catalysed by glucose/mannose-6-phosphate isomerase: NsoK4_00380.
(3) D-Fructose 6-phosphate => D-Fructose 1,6-bisphosphate. Reaction R00756 or R05805. No gene is listed for this step.
(4) D-Fructose 1,6-bisphosphate <=> Glycerone phosphate + D-Glyceraldehyde 3-phosphate. Reaction R01068 (NsoK4_02665, NsoK4_05575), as in step 5 of module M00165.
(5) Glycerone phosphate <=> D-Glyceraldehyde 3-phosphate. Reaction R01015 (tpiA), as in step 4 of module M00165.
(6) D-Glyceraldehyde 3-phosphate <=> 3-Phospho-D-glyceroyl phosphate. Reaction R01061 (NsoK4_03970), as in step 3 of module M00165. Alternatively: Reaction R01063 (NsoK4_03970), as in step 3 of module M00165.
(7) 3-Phospho-D-glyceroyl phosphate <=> 3-Phospho-D-glycerate. Reaction R01512 (pgk), as in step 2 of module M00165.
(8) 3-Phospho-D-glycerate <=> 2-Phospho-D-glycerate. 2-Phospho-D-glycerate <=> 3-Phospho-D-glycerate (R01518, EC 5.4.2.11, 5.4.2.12). Catalysed by 2,3-bisphosphoglycerate-dependent phosphoglycerate mutase: NsoK4_08035; 2,3-bisphosphoglycerate-independent phosphoglycerate mutase: apgM (NsoK4_05665).
(9) 2-Phospho-D-glycerate <=> Phosphoenolpyruvate. 2-Phospho-D-glycerate <=> Phosphoenolpyruvate + H2O (R00658, EC 4.2.1.11). Catalysed by enolase 1/2/3: NsoK4_07185.
(10) Phosphoenolpyruvate => Pyruvate. Reaction R00200. No gene is listed for this step.

Citrate cycle (TCA cycle, Krebs cycle) (module M00009, partly present)
(1) Acetyl-CoA + Oxaloacetate <=> Citrate. Reaction R00351 (NsoK4_02275), as in step 1 of module M00010.
(2) Citrate => Isocitrate. Reaction R01325 (NsoK4_00935), as in step 2 of module M00010. Then: Reaction R01900 (NsoK4_00935), as in step 2 of module M00010. Alternatively: Reaction R01324 (NsoK4_00935), as in step 2 of module M00010.
(3) Isocitrate <=> 2-Oxoglutarate. Reaction R00709 (NsoK4_01365), as in step 3 of module M00010.
(4) 2-Oxoglutarate + Enzyme N6-(lipoyl)lysine => [Dihydrolipoyllysine-residue succinyltransferase] S-succinyldihydrolipoyllysine. Reaction R00621 then R03316 or R01700. No gene is listed for this step.
(5) [Dihydrolipoyllysine-residue succinyltransferase] S-succinyldihydrolipoyllysine => Succinyl-CoA + Enzyme N6-(dihydrolipoyl)lysine. Reaction R02570. No gene is listed for this step.
(6) Enzyme N6-(dihydrolipoyl)lysine => Enzyme N6-(lipoyl)lysine. Reaction R07618. No gene is listed for this step.
* Alternative to steps 4-5: 2-Oxoglutarate <=> Succinyl-CoA. 2 Reduced ferredoxin + Succinyl-CoA + CO2 + 2 H+ <=> 2 Oxidized ferredoxin + 2-Oxoglutarate + CoA (R01197, EC 1.2.7.11, 1.2.7.3). Catalysed by 2-oxoglutarate/2-oxoacid ferredoxin oxidoreductase subunit alpha: NsoK4_06350; 2-oxoglutarate/2-oxoacid ferredoxin oxidoreductase subunit beta: NsoK4_06345.
(7) Succinyl-CoA <=> Succinate. ATP + Succinate + CoA <=> ADP + Orthophosphate + Succinyl-CoA (R00405, EC 6.2.1.5). Catalysed by succinyl-CoA synthetase alpha subunit: NsoK4_02145; succinyl-CoA synthetase beta subunit: NsoK4_02140.
(8) Succinate <=> Fumarate. Quinone + Succinate <=> Hydroquinone + Fumarate (R02164, EC 1.3.5.1). Catalysed by succinate dehydrogenase flavoprotein subunit: NsoK4_07565; succinate dehydrogenase iron-sulfur subunit: NsoK4_07550; succinate dehydrogenase cytochrome b subunit: NsoK4_07560; succinate dehydrogenase membrane anchor subunit: NsoK4_07555.
(9) Fumarate <=> (S)-Malate. Reaction R01082. No gene is listed for this step.
(10) (S)-Malate <=> Oxaloacetate. (S)-Malate + NAD+ <=> Oxaloacetate + NADH + H+ (R00342, EC 1.1.1.37). Catalysed by malate dehydrogenase: NsoK4_07075, NsoK4_09485.

Serine biosynthesis, glycerate-3P => serine (module M00020, partly present)
(1) 3-Phospho-D-glycerate => 3-Phosphonooxypyruvate. 3-Phospho-D-glycerate + NAD+ <=> 3-Phosphonooxypyruvate + NADH + H+ (R01513, EC 1.1.1.95). Catalysed by D-3-phosphoglycerate dehydrogenase / 2-oxoglutarate reductase: NsoK4_01690.
(2) 3-Phosphonooxypyruvate => O-Phospho-L-serine. Reaction R04173. No gene is listed for this step.
(3) O-Phospho-L-serine => L-Serine. O-Phospho-L-serine + H2O <=> L-Serine + Orthophosphate (R00582, EC 3.1.3.3). Catalysed by phosphoserine phosphatase: serB (NsoK4_05070).

Propanoyl-CoA metabolism, propanoyl-CoA => succinyl-CoA (module M00741, partly present)
(1) Propanoyl-CoA => (S)-Methylmalonyl-CoA. Reaction R01859. No gene is listed for this step.
(2) (S)-Methylmalonyl-CoA => (R)-Methylmalonyl-CoA. (R)-Methylmalonyl-CoA <=> (S)-Methylmalonyl-CoA (R02765, EC 5.1.99.1). Catalysed by methylmalonyl-CoA/ethylmalonyl-CoA epimerase: mce (NsoK4_03000).
(3) (R)-Methylmalonyl-CoA <=> Succinyl-CoA (R00833, EC 5.4.99.2). Catalysed by methylmalonyl-CoA mutase, N-terminal domain: NsoK4_02995; methylmalonyl-CoA mutase, C-terminal domain: NsoK4_02975.

Further reactions
* 3-Hydroxypropionyl-CoA => Propenoyl-CoA. 3-Hydroxypropionyl-CoA <=> Propenoyl-CoA + H2O (R03045, EC 4.2.1.116). Catalysed by 3-hydroxypropionyl-coenzyme A dehydratase: NsoK4_01525.
* 4-Hydroxybutyryl-CoA <=> Crotonoyl-CoA. 4-Hydroxybutyryl-CoA <=> Crotonoyl-CoA + H2O (R10782, EC 4.2.1.120). Catalysed by 4-hydroxybutyryl-CoA dehydratase / vinylacetyl-CoA-Delta-isomerase: NsoK4_07890.
* Crotonoyl-CoA <=> (S)-3-Hydroxybutanoyl-CoA. (S)-3-Hydroxybutanoyl-CoA <=> Crotonoyl-CoA + H2O (R03026, EC 4.2.1.17). Catalysed by enoyl-CoA hydratase / 3-hydroxyacyl-CoA dehydrogenase: NsoK4_02700.
* (S)-3-Hydroxybutanoyl-CoA <=> Acetoacetyl-CoA. (S)-3-Hydroxybutanoyl-CoA + NAD+ <=> Acetoacetyl-CoA + NADH + H+ (R01975, EC 1.1.1.35). Catalysed by enoyl-CoA hydratase / 3-hydroxyacyl-CoA dehydrogenase: NsoK4_02700.
* Acetoacetyl-CoA <=> Acetyl-CoA. 2 Acetyl-CoA <=> CoA + Acetoacetyl-CoA (R00238, EC 2.3.1.9). Catalysed by acetyl-CoA C-acetyltransferase: NsoK4_00090, NsoK4_04060.
* Acetyl-CoA <=> Pyruvate. 2 Reduced ferredoxin + Acetyl-CoA + CO2 + 2 H+ <=> 2 Oxidized ferredoxin + Pyruvate + CoA (R01196, EC 1.2.7.11). Catalysed by 2-oxoglutarate/2-oxoacid ferredoxin oxidoreductase subunit alpha: NsoK4_06350; 2-oxoglutarate/2-oxoacid ferredoxin oxidoreductase subunit beta: NsoK4_06345.
* (2S)-Ethylmalonyl-CoA <=> (2R)-Ethylmalonyl-CoA (R09979, EC 5.1.99.1). Catalysed by methylmalonyl-CoA/ethylmalonyl-CoA epimerase: mce.
* Pyruvate => Phosphoenolpyruvate. ATP + Pyruvate + Orthophosphate <=> AMP + Phosphoenolpyruvate + Diphosphate (R00206, EC 2.7.9.1). Catalysed by pyruvate, orthophosphate dikinase: NsoK4_03010.
* Glycine => L-Serine. 5,10-Methylenetetrahydrofolate + Glycine + H2O <=> Tetrahydrofolate + L-Serine (R00945, EC 2.1.2.1). Catalysed by glycine hydroxymethyltransferase: NsoK4_09330.
* D-Glycerate => 2-Phospho-D-glycerate. D-Glycerate + ATP <=> 2-Phospho-D-glycerate + ADP (R08572, EC 2.7.1.165). Catalysed by glycerate 2-kinase: NsoK4_02210.
* 5-Methyl-5,6,7,8-tetrahydromethanopterin + Coenzyme M => 2-(Methylthio)ethanesulfonate. 5-Methyl-5,6,7,8-tetrahydromethanopterin + Coenzyme M + 2 Sodium cation(side 1) <=> 5,6,7,8-Tetrahydromethanopterin + 2-(Methylthio)ethanesulfonate + 2 Sodium cation(side 2) (R04347, EC 7.2.1.4). Catalysed by tetrahydromethanopterin S-methyltransferase subunit A: NsoK4_09640.
* Acetate => Acetyl-CoA. ATP + Acetate + CoA <=> AMP + Diphosphate + Acetyl-CoA (R00235, EC 6.2.1.1). Catalysed by acetyl-CoA synthetase: NsoK4_04290, acs (NsoK4_04885).
* 10-Formyltetrahydrofolate => 5,10-Methenyltetrahydrofolate. 5,10-Methenyltetrahydrofolate + H2O <=> 10-Formyltetrahydrofolate + H+ (R01655, EC 3.5.4.9). Catalysed by methylenetetrahydrofolate dehydrogenase (NADP+) / methenyltetrahydrofolate cyclohydrolase: NsoK4_02170.
* 5,10-Methenyltetrahydrofolate => 5,10-Methylenetetrahydrofolate. 5,10-Methylenetetrahydrofolate + NADP+ <=> 5,10-Methenyltetrahydrofolate + NADPH (R01220, EC 1.5.1.5). Catalysed by methylenetetrahydrofolate dehydrogenase (NADP+) / methenyltetrahydrofolate cyclohydrolase: NsoK4_02170.
* Oxaloacetate => Phosphoenolpyruvate. ATP + Oxaloacetate <=> ADP + Phosphoenolpyruvate + CO2 (R00341, EC 4.1.1.49). Catalysed by phosphoenolpyruvate carboxykinase (ATP): pckA (NsoK4_06590).
* O-Acetyl-L-serine + Hydrogen sulfide => L-Cysteine. O-Acetyl-L-serine + Hydrogen sulfide <=> L-Cysteine + Acetate (R00897, EC 2.5.1.47). Catalysed by cysteine synthase: NsoK4_00710.
* Methane => Methanol. Methane + Hydroquinone + Oxygen <=> Methanol + Quinone + H2O (R09518, EC 1.14.18.3). Catalysed by methane/ammonia monooxygenase subunit B: NsoK4_00780; methane/ammonia monooxygenase subunit C: NsoK4_00785.
* D-Ribose 5-phosphate <=> 5-Phospho-alpha-D-ribose 1-diphosphate. ATP + D-Ribose 5-phosphate <=> AMP + 5-Phospho-alpha-D-ribose 1-diphosphate (R01049, EC 2.7.6.1). Catalysed by ribose-phosphate pyrophosphokinase: NsoK4_09430.
* (Z)-But-2-ene-1,2,3-tricarboxylate <=> (2S,3R)-3-Hydroxybutane-1,2,3-tricarboxylate. (2S,3R)-3-Hydroxybutane-1,2,3-tricarboxylate <=> (Z)-But-2-ene-1,2,3-tricarboxylate + H2O (R04425, EC 4.2.1.99). Catalysed by aconitate hydratase A / 2-methylisocitrate dehydratase: NsoK4_00935.
* alpha-D-Glucose 6-phosphate <=> beta-D-Fructose 6-phosphate (R02740, EC 5.3.1.9). Catalysed by glucose/mannose-6-phosphate isomerase: NsoK4_00380.
* L-Serine => Ammonia + Pyruvate. L-Serine <=> Pyruvate + Ammonia (R00220, EC 4.3.1.19). Catalysed by threonine dehydratase: NsoK4_04105.
* Links Coenzyme M + 5-Methyl-H4SPT and 2-(Methylthio)ethanesulfonate + Tetrahydrosarcinapterin. 5-Methyl-H4SPT + Coenzyme M + 2 Sodium cation(side 1) <=> Tetrahydrosarcinapterin + 2-(Methylthio)ethanesulfonate + 2 Sodium cation(side 2) (R12291, EC 7.2.1.4). Catalysed by tetrahydromethanopterin S-methyltransferase subunit A: NsoK4_09640.

Modules complete in this genome
* Citrate cycle, first carbon oxidation, oxaloacetate => 2-oxoglutarate (M00010)
* PRPP biosynthesis, ribose-5P => PRPP (M00005)
